One subsystem of Oscillatoria-nigro-viridis (paromita98/RECONSTRUCTION-OF-GENOME-SCALE-METABOLIC-MODEL), a genome-scale metabolic model of an organism or community that the file does not name: 29 reactions and 5 genes.

- H2O + NADP + 2,5-Dioxopentanoate <=> 2 H+ + 2-Oxoglutarate + NADPH in the cytosol. 2,5-dioxopentanoate:NADP+ 5-oxidoreductase (EC 1.2.1.3, 1.1.1.70), encoded by NC_019729_1_3263747_3262245 or NC_019729_1_6496397_6495135 or NC_019729_1_976207_977715.
- H2O + NAD + Acetaldehyde => 2 H+ + NADH + Acetate in the cytosol. Acetaldehyde:NAD+ oxidoreductase (EC 1.2.1.3, 1.1.1.70), encoded by NC_019729_1_3263747_3262245 or NC_019729_1_6496397_6495135 or NC_019729_1_976207_977715.
- 2 H+ + NADH + beta-Alanine <=> H2O + NAD + 3-Aminopropanal in the cytosol. 3-aminopropanal:NAD+ oxidoreductase (EC 1.2.1.3, 1.1.1.70), encoded by NC_019729_1_3263747_3262245 or NC_019729_1_6496397_6495135 or NC_019729_1_976207_977715.
- H2O + O2 + Putrescine => NH3 + H2O2 + 4-Aminobutanal in the cytosol. Putrescine:oxygen oxidoreductase (deaminating) (EC 1.4.3.22), no gene assigned.
- H2O + NADP + 4-Aminobutanal => 2 H+ + NADPH + GABA in the cytosol. 4-Aminobutyraldehyde:NAD+ oxidoreductase (EC 1.2.1.3, 1.1.1.70), encoded by NC_019729_1_3263747_3262245 or NC_019729_1_6496397_6495135 or NC_019729_1_976207_977715.
- H2O + NAD + 4-Aminobutanal => 2 H+ + NADH + GABA in the cytosol. 4-aminobutanal:NAD+ 1-oxidoreductase (EC 1.2.1.3, 1.1.1.70), encoded by NC_019729_1_3263747_3262245 or NC_019729_1_6496397_6495135 or NC_019729_1_976207_977715.
- H2O + NAD + D-Glyceraldehyde => 2 H+ + NADH + Glycerate in the cytosol. D-Glyceraldehyde:NAD+ oxidoreductase (EC 1.2.1.3, 1.1.1.70), encoded by NC_019729_1_3263747_3262245 or NC_019729_1_6496397_6495135 or NC_019729_1_976207_977715.
- H2O + O2 + Histamine => NH3 + H2O2 + Imidazole acetaldehyde in the cytosol. 1H-Imidazole-4-ethanamine:oxygen oxidoreductase (deaminating) (copper-containing) (EC 1.4.3.22), no gene assigned.
- H2O + NAD + Imidazole acetaldehyde <=> 2 H+ + NADH + 4-Imidazoleacetate in the cytosol. Imidazole acetaldehyde:NAD+ oxidoreductase (EC 1.2.1.3, 1.1.1.70), encoded by NC_019729_1_3263747_3262245 or NC_019729_1_6496397_6495135 or NC_019729_1_976207_977715.
- S-Adenosyl-L-methionine + Histamine <=> H+ + S-Adenosyl-homocysteine + 3-Methylhistamine in the cytosol. S-Adenosyl-L-methionine:histamine N-tele-methyltransferase (EC 2.1.1.8), encoded by NC_019729_1_6528187_6528981.
- H2O + O2 + Tryptamine => NH3 + H2O2 + Indoleacetaldehyde in the cytosol. Tryptamine:oxygen oxidoreductase(deaminating)(flavin-containing) (EC 1.4.3.4, 1.4.3.9), no gene assigned.
- H2O + NAD + Indoleacetaldehyde <=> 2 H+ + NADH + Indoleacetate in the cytosol. Indole-3-acetaldehyde:NAD+ oxidoreductase (EC 1.2.1.3, 1.1.1.70), encoded by NC_019729_1_3263747_3262245 or NC_019729_1_6496397_6495135 or NC_019729_1_976207_977715.
- H2O + NAD + 2-Propyn-1-al <=> 2 H+ + NADH + Propynoate in the cytosol. 2-Propyn-1-al:NAD+ oxidoreductase (EC 1.2.1.3, 1.1.1.70), encoded by NC_019729_1_3263747_3262245 or NC_019729_1_6496397_6495135 or NC_019729_1_976207_977715.
- 2 H2O + NAD + Glucurone => 3 H+ + NADH + D-Glucarate in the cytosol. D-Glucuronolactone:NAD+ oxidoreductase (EC 1.2.1.3, 1.1.1.70), encoded by NC_019729_1_3263747_3262245 or NC_019729_1_6496397_6495135 or NC_019729_1_976207_977715.
- H2O + O2 + 1,3-Propanediamine => NH3 + H2O2 + 3-Aminopropanal in the cytosol. primary-amine oxidase (EC 1.4.3.22), no gene assigned.
- H2O + NAD + 4-Trimethylammoniobutanal <=> 2 H+ + NADH + gamma-butyrobetaine in the cytosol. 4-Trimethylammoniobutanal:NAD+ 1-oxidoreductase (EC 1.2.1.47), encoded by NC_019729_1_3263747_3262245 or NC_019729_1_6496397_6495135 or NC_019729_1_976207_977715.
- H2O + NAD + Protocatechuatealdehyde <=> 2 H+ + NADH + Homoprotocatechuate in the cytosol. 3,4-Dihydroxyphenylacetaldehyde:NAD+ oxidoreductase (EC 1.2.1.3, 1.1.1.70), encoded by NC_019729_1_3263756_3262269 or NC_019729_1_6496397_6495135 or NC_019729_1_976207_977715.
- H2O + NAD + 3-Oxo-2-methylpropanoate <=> 2 H+ + NADH + Methylmalonate in the cytosol. (S)-Methylmalonate semialdehyde:NAD+ oxidoreductase (EC 1.2.1.3, 1.1.1.70), encoded by NC_019729_1_3263747_3262245 or NC_019729_1_6496397_6495135 or NC_019729_1_976207_977715.
- H2O + NAD + 3alpha,7alpha-Dihydroxy-5beta-cholestan-26-al <=> 2 H+ + NADH + 3alpha,7alpha-Dihydroxy-5beta-cholestanate in the cytosol. 3alpha,7alpha-Dihydroxy-5beta-cholestan-26-al:NAD+ oxidoreductase (EC 1.2.1.3, 1.1.1.70), encoded by NC_019729_1_3263747_3262245 or NC_019729_1_6496397_6495135 or NC_019729_1_976207_977715.
- H2O + NAD + 3,4-Dihydroxymandelaldehyde <=> 2 H+ + NADH + Dihydroxymandelic acid in the cytosol. 3,4-Dihydroxymandelaldehyde:NAD+ oxidoreductase (EC 1.2.1.3, 1.1.1.70), encoded by NC_019729_1_3263747_3262245 or NC_019729_1_6496397_6495135 or NC_019729_1_976207_977715.
- H2O + NAD + 3-Methoxy-4-hydroxyphenylglycolaldehyde <=> 2 H+ + NADH + Vanillylmandelic acid in the cytosol. 3-Methoxy-4-hydroxyphenylglycolaldehyde:NAD+ oxidoreductase (EC 1.2.1.3, 1.1.1.70), encoded by NC_019729_1_3263747_3262245 or NC_019729_1_6496397_6495135 or NC_019729_1_976207_977715.
- H2O + NAD + 5-Hydroxyindoleacetaldehyde <=> 2 H+ + NADH + 5-Hydroxyindoleacetate in the cytosol. 5-Hydroxyindoleacetaldehyde:NAD+ oxidoreductase (EC 1.2.1.3, 1.1.1.70), encoded by NC_019729_1_3263747_3262245 or NC_019729_1_6496397_6495135 or NC_019729_1_976207_977715.
- H2O + NAD + N4-Acetylaminobutanal <=> 2 H+ + NADH + 4-Acetamidobutanoate in the cytosol. N4-Acetylaminobutanal:NAD+ oxidoreductase (EC 1.2.1.3, 1.1.1.70), encoded by NC_019729_1_3263747_3262245 or NC_019729_1_6496397_6495135 or NC_019729_1_976207_977715.
- H2O + NAD + 2-Chloroethanal <=> 2 H+ + NADH + Chloroacetic acid in the cytosol. Chloroacetaldehyde:NAD+ oxidoreductase (EC 1.2.1.3, 1.1.1.70), encoded by NC_019729_1_3263747_3262245 or NC_019729_1_6496397_6495135 or NC_019729_1_976207_977715.
- H2O + O2 + N-Methylputrescine => NH3 + H2O2 + 4-Methylaminobutanal in the cytosol. rxn03639 (EC 1.4.3.22), no gene assigned.
- H2O + NAD + Perillaldehyde <=> 2 H+ + NADH + Perillic acid in the cytosol. Aldehyde:NAD+ oxidoreductase (EC 1.2.1.3, 1.1.1.70), encoded by NC_019729_1_3263747_3262245 or NC_019729_1_6496397_6495135 or NC_019729_1_976207_977715.
- H2O + NAD + octanal <=> 2 H+ + NADH + octanoate in the cytosol. 1-octanal dehydrogenase (NAD+) (EC 1.2.1.3, 1.1.1.70), encoded by NC_019729_1_3263747_3262245 or NC_019729_1_6496397_6495135 or NC_019729_1_976207_977715.
- H2O + NAD + 1-Octanal <=> 2 H+ + NADH + octanoate in the cytosol. fatty aldehyde dehydrogenase (EC 1.2.1.3, 1.1.1.70), encoded by NC_019729_1_3263747_3262245 or NC_019729_1_6496397_6495135 or NC_019729_1_976207_977715.
- H2O + NAD + 3-Butyn-1-al <=> 2 H+ + NADH + 3-Butynoate in the cytosol. 3-Butyn-1-al:NAD+ oxidoreductase (EC 1.2.1.3, 1.1.1.70), encoded by NC_019729_1_3263747_3262245 or NC_019729_1_6496397_6495135 or NC_019729_1_976207_977715.

Genes: NC_019729_1_3263747_3262245, NC_019729_1_6496397_6495135, NC_019729_1_976207_977715, NC_019729_1_6528187_6528981, NC_019729_1_3263756_3262269

Subsystem: histamine degradation